One subsystem of Path2Models BMID000000141411, a genome-scale metabolic model of Thermoplasma volcanium (strain ATCC 51530 / DSM 4299 / JCM 9571 / NBRC 15438 / GSS1): 5 reactions and 3 genes.
The model assigns no subsystems; reactions are grouped by the KEGG pathway of their KEGG reaction, so a group may be only a fragment of its pathway. Arrows are two-way because the pipeline did not curate directions.

reaction | equation | compartment | EC | gene rule | PMID
trans-3-Chloro-2-propene-1-ol:NAD+ oxidoreductase | H(+) + NADH(2-) + trans-3-Chloroallyl aldehyde <=> 3-chloroprop-2-en-1-ol + NAD(+) | intracellular | 1.1.1.1 | TVG_RS02065 [TVN0396] or TVG_RS06865 [TVN1284] | -
cis-3-chloro-2-propene-1-ol:NAD+ oxidoreductase | H(+) + NADH(2-) + cis-3-Chloroallyl aldehyde <=> cis-3-chloroprop-2-en-1-ol + NAD(+) | intracellular | 1.1.1.1 | TVG_RS02065 [TVN0396] or TVG_RS06865 [TVN1284] | -
Chloroacetaldehyde:NAD+ oxidoreductase | 2 H(+) + NADH(2-) + chloroacetate <=> chloroacetaldehyde + H2O + NAD(+) | intracellular | 1.2.1.-, 1.2.1.3 | amaB [TVN1054] | -
R05237 | H2O + trans-3-Chloroallyl aldehyde <=> 2 H(+) + 3-chloroacrylate | intracellular | 1.2.1.3 | amaB [TVN1054] | -
R05238 | H2O + cis-3-Chloroallyl aldehyde <=> 2 H(+) + cis-3-Chloroacrylic acid | intracellular | 1.2.1.3 | amaB [TVN1054] | -

Subsystem: Chloroalkane and chloroalkene degradation